ethylene glycol biosynthesis (engineered) in an organism or community that the file does not name
Subsystem of TRUNC_100 (petemeng/metagenomics-best-practices), a genome-scale metabolic model of an organism or community that the file does not name. It holds 6 reactions and 2 genes.

reaction | equation | compartment | EC | gene rule | PMID
Ethanol:NADP+ oxidoreductase | NADP + Ethanol ⇌ H+ + NADPH + Acetaldehyde | cytosol | 1.1.1.2 | TRUNC_100__k141_30190_15 | -
Glycerol:NADP+ oxidoreductase | NADP + Glycerol ⇌ H+ + NADPH + D-Glyceraldehyde | cytosol | 1.1.1.2 | TRUNC_100__k141_30190_15 | -
(R)-Mevalonate:NADP+ oxidoreductase | NADPH + Mevaldate → NADP + Mevalonic acid | cytosol | 1.1.1.2 | TRUNC_100__k141_30190_15 | -
D-Xylonate hydro-lyase | D-Xylonate → H2O + 2-Dehydro-3-deoxy-D-xylonate | cytosol | 4.2.1.82 | TRUNC_100__k141_20443_144 | -
indole-3-ethanol:NADP+ oxidoreductase | NADP + Tryptophol ⇌ H+ + NADPH + Indoleacetaldehyde | cytosol | 1.1.1.2 | TRUNC_100__k141_30190_15 | -
6-Hydroxyhexanoate:NADP+ oxidoreductase | NADP + 6-Hydroxyhexanoate ⇌ H+ + NADPH + 6-Oxohexanoate | cytosol | 1.1.1.2 | TRUNC_100__k141_30190_15 | -

Genes: TRUNC_100__k141_30190_15, TRUNC_100__k141_20443_144